One subsystem of 170187.11 (emmamglass/Bacterial_Pathogens_GENRE_Database), a genome-scale metabolic model of Streptococcus pneumoniae TIGR4: 13 reactions and 21 genes.
The model file names no subsystems; reactions are grouped by the subsystem or pathway that their identifiers have in BiGG, VMH, KEGG or MetaCyc, so a group may be only a fragment of its pathway.
Gene identifiers with a prefix, such as spx:SPG_1043, appear to be sequence matches in KEGG and can belong to other species.

reaction | equation | compartment | EC | gene rule | PMID
L-O-Phosphoserine phosphohydrolase | phosphoserine + H2O -> L-Serine + Phosphate | cytosol | 3.1.3.3 | spx:SPG_1043 or snp:SPAP_1068 or ddl:Desdi_2064 or obj:EIO64_02585 | -
L-Serine Ammonia-Lyase | L-Serine -> NH3 + Pyruvate | cytosol | 4.2.1.13, 4.3.1.17, 4.3.1.19 | spn:SP_0450 or spn:SP_0106 or spn:SP_0105 | -
Tryptophan Synthase | L-Serine + Indoleglycerol phosphate <-> H2O + L-Tryptophan + Glyceraldehyde3-phosphate | cytosol | 4.2.1.20 | spn:SP_1811 or spn:SP_1812 | -
5,10-Methylenetetrahydrofolate:glycine hydroxymethyltransferase | L-Serine + Tetrahydrofolate <-> H2O + Glycine + 5-10-Methylenetetrahydrofolate | cytosol | 2.1.2.1 | spn:SP_1024 or fnc:HMPREF0946_01282 | -
R09800 | Ectoine + H2O <-> (2S)-2-acetamido-4-aminobutanoate | cytosol | 3.5.4.44 | palg:HFP57_02005 or ble:BleG1_4014 | -
ATP:L-homoserine O-phosphotransferase | L-Homoserine + ATP -> ADP + H+ + O-Phospho-L-homoserine | cytosol | 2.7.1.39 | spn:SP_1360 or snu:SPNA45_00843 | -
O-Phospho-L-homoserine phospho-lyase (adding water) | O-Phospho-L-homoserine + H2O -> L-Threonine + Phosphate | cytosol | 4.2.3.1, 4.2.99.2 | spn:SP_2066 | -
L-serine dehydratase | L-Threonine -> NH3 + 2-Oxobutyrate | cytosol | 4.3.1.19 | spn:SP_0450 | -
Homoserine Dehydrogenase | NAD + L-Homoserine <-> NADH + H+ + L-Aspartate4-semialdehyde | cytosol | 1.1.1.3 | spn:SP_1361 | -
Aspartate-Semialdehyde Dehydrogenase | 4-Phospho-L-aspartate + NADPH + H+ <-> L-Aspartate4-semialdehyde + NADP + Phosphate | cytosol | 1.2.1.11 | kci:CKCE_0405 or spn:SP_1013 | -
Homoserine Dehydrogenase | NADP + L-Homoserine <-> NADPH + H+ + L-Aspartate4-semialdehyde | cytosol | 1.1.1.3 | spn:SP_1361 | -
dihydrolipoylprotein:NAD+ oxidoreductase | Dihydrolipolprotein + NAD <-> Lipoylprotein + NADH + H+ | cytosol | 1.8.1.4 | spn:SP_1161 | -
Aspartate Kinase | ATP + L-Aspartate <-> ADP + 4-Phospho-L-aspartate | cytosol | 2.7.2.4 | spn:SP_0413 | -

Genes: spx:SPG_1043, snp:SPAP_1068, ddl:Desdi_2064, obj:EIO64_02585, spn:SP_2066, palg:HFP57_02005, ble:BleG1_4014, spn:SP_1360, snu:SPNA45_00843, spn:SP_0450, spn:SP_0106, spn:SP_0105, kci:CKCE_0405, spn:SP_1013, spn:SP_1361, spn:SP_1161, spn:SP_1811, spn:SP_1812, spn:SP_1024, fnc:HMPREF0946_01282, spn:SP_0413

Subsystem: Glycine, serine and threonine metabolism